A KEGG organism pathway
Organism: Leptolyngbya sp. BL0902 (Prokaryotes > Bacteria > Cyanobacteriota > Leptolyngbya)
The steps and any description are KEGG's general ones. This genome's genes are matched to them by orthology.
Only part of this genome's gene assignments is listed here.

[Reactions]
- L-Homoserine => O-Phospho-L-homoserine. ATP + L-Homoserine <=> ADP + O-Phospho-L-homoserine (R01771, EC 2.7.1.39). Catalysed by homoserine kinase: GFS31_40290.
- O-Phospho-L-homoserine => L-Threonine. O-Phospho-L-homoserine + H2O <=> L-Threonine + Orthophosphate (R01466, EC 4.2.3.1). Catalysed by threonine synthase: GFS31_05740, GFS31_35850.
- Glycine <=> L-Serine. 5,10-Methylenetetrahydrofolate + Glycine + H2O <=> Tetrahydrofolate + L-Serine (R00945, EC 2.1.2.1). Catalysed by glycine hydroxymethyltransferase: GFS31_33510.
- 3-Phospho-D-glycerate <=> 3-Phosphonooxypyruvate. 3-Phospho-D-glycerate + NAD+ <=> 3-Phosphonooxypyruvate + NADH + H+ (R01513, EC 1.1.1.95). Catalysed by D-3-phosphoglycerate dehydrogenase / 2-oxoglutarate reductase: GFS31_09790.
- L-Allothreonine => L-2-Amino-3-oxobutanoic acid. L-Allothreonine + NADP+ <=> L-2-Amino-3-oxobutanoic acid + NADPH + H+ (R10851, EC 1.1.1.381). Catalysed by 3-hydroxy acid dehydrogenase / malonic semialdehyde reductase: GFS31_26040.

[Other genes on the map]
- GFS31_12360: glycine cleavage system protein H [K02437]

The pathway described above: Glycine, serine and threonine metabolism - Leptolyngbya sp. BL0902
KEGG pathway lepb00260
Class: Metabolism > Amino acid metabolism
